One subsystem of bin_013 (David-Lee86/min-com-choc), a genome-scale metabolic model of an organism or community that the file does not name: 5 reactions and 3 genes.

1. D-Arabinose-5-phosphate ketol-isomerase
   D-ribulose 5-phosphate -> aldehydo-D-arabinose 5-phosphate  (cytosol)

2. RXN-16804
   aldehydo-D-arabinose 5-phosphate <-> D-arabinofuranose 5-phosphate  (cytosol)

3. 2-Dehydro-3-deoxy-D-octonate-8-phosphate
   D-arabinofuranose 5-phosphate + H2O + phosphoenolpyruvate -> 3-deoxy-D-manno-octulosonate 8-phosphate + phosphate  (cytosol)
   Genes: (bin_013_contig59_19859_20347_-) or (bin_013_contig59_19494_19907_-)

4. 3-Deoxy-D-manno-octulosonate-8-phosphate 8-phosphohydrolase
   3-deoxy-D-manno-octulosonate 8-phosphate + H2O -> 3-deoxy-α-D-manno-2-octulosonate + phosphate  (cytosol)

5. CTP:3-deoxy-D-manno-octulosonate cytidylyltransferase
   3-deoxy-α-D-manno-2-octulosonate + CTP -> CMP-3-deoxy-β-D-manno-octulosonate + diphosphate  (cytosol)
   Genes: bin_013_contig62_118433_119179_+

Genes: bin_013_contig62_118433_119179_+, bin_013_contig59_19859_20347_-, bin_013_contig59_19494_19907_-

Subsystem: CMP-3-deoxy-D-manno-octulosonate biosynthesis